MetaDraft reactions usr-iHN637 in Lactiplantibacillus plantarum WCFS1
Subsystem of MD2_refined (SystemsBioinformatics/pub-data), a genome-scale metabolic model of Lactiplantibacillus plantarum WCFS1. It holds 53 reactions and 28 genes.

- H+ [extracellular space] + L-Serine [extracellular space] <=> H+ [cytosol] + L-Serine [cytosol]. L serine reversible transport via proton symport, encoded by lp_0120 or lp_2240.
- C'-(3-Indolyl)-glycerol 3-phosphate + L-Serine => Glyceraldehyde 3-phosphate + H2O + L-Tryptophan in the cytosol. Tryptophan synthase (indoleglycerol phosphate) (EC 4.2.1.20), encoded by lp_1658.
- L-Rhamnulose 1-phosphate <=> Dihydroxyacetone phosphate + L-Lactaldehyde in the cytosol. Rhamnulose-1-phosphate aldolase (EC 4.1.2.19), encoded by lp_3592.
- H+ + L-Lactaldehyde + Nicotinamide adenine dinucleotide - reduced <=> (S)-Propane-1,2-diol + Nicotinamide adenine dinucleotide in the cytosol. Lacaldehyde reductase (S-propane-1,2-diol forming) (EC 1.1.1.77), encoded by lp_3051.
- H+ + Nicotinamide adenine dinucleotide - reduced + Trans-Dec-2-enoyl-[acyl-carrier protein] => Decanoyl-ACP (n-C10:0ACP) + Nicotinamide adenine dinucleotide in the cytosol. Enoyl-[acyl-carrier-protein] reductase (NADH) (n-C10:0) (EC 2.3.1.-), encoded by lp_0912.
- H+ + Nicotinamide adenine dinucleotide - reduced + Trans-3-cis-7-myristoleoyl-[acyl-carrier protein] => Nicotinamide adenine dinucleotide + Cis-tetradec-7-enoyl-[acyl-carrier protein] (n-C14:1) in the cytosol. Enoyl-[acyl-carrier-protein] reductase (NADH) (n-C14:1) (EC 1.3.1.9), encoded by lp_0912.
- CTP + H+ + 1,2-ditetradecanoyl-sn-glycerol 3-phosphate => CDP-1,2-ditetradecanoylglycerol + Diphosphate in the cytosol. CDP-diacylglycerol synthetase (n-C14:0) (EC 2.7.7.41), encoded by lp_1380.
- Allantoin [extracellular space] + H+ [extracellular space] <=> Allantoin [cytosol] + H+ [cytosol]. Allantoin transport in via proton symport, encoded by lp_3374.
- H2O + Three disacharide linked murein units (pentapeptide crosslinked tetrapeptide (A2pm->D-ala) tetrapeptide corsslinked tetrapeptide (A2pm->D-ala)) (middle of chain) => D-Alanine + Three disacharide linked murein units (tetrapeptide crosslinked tetrapeptide (A2pm->D-ala) & tetrapeptide corsslinked tetrapeptide (A2pm->D-ala)) (middle of chain) in the extracellular space. Murein D,D-carboxypeptidase (murein5px4px4p) (periplasm) (EC 3.4.16.4), encoded by lp_1278.
- D-Alanine [extracellular space] + H+ [extracellular space] <=> D-Alanine [cytosol] + H+ [cytosol]. D-alanine transport via proton symport, encoded by lp_3339.
- S-Ribosyl-L-homocysteine => 4,5-dihydroxy-2,3-pentanedione + L-Homocysteine in the cytosol. S-ribosylhomocysteine cleavage enzyme (EC 4.4.1.21), encoded by lp_0774.
- Hydrogen sulfide + O-Succinyl-L-homoserine <=> H+ + L-Homocysteine + Succinate in the cytosol. O-succinylhomoserine lyase (H2S) (EC 2.5.1.-, 2.5.1.48), encoded by lp_2536.
- 16 ATP + 4 Ferredoxin (reduced form 4:2) + 16 H2O + Nitrogen => 16 ADP + 4 Ferredoxin (oxidized form 4:2) + Hydrogen + 6 H+ + 2 Ammonium + 16 Phosphate in the cytosol. Nitrogenase, encoded by lp_2315.
- Hydrogen [cytosol] + 2 H+ [cytosol] + Menaquinone 8 [cytosol] => 2 H+ [extracellular space] + Menaquinol 8 [cytosol]. Hydrogenase (menaquinone8: 2 protons), encoded by lp_2926.
- H+ + Nicotinamide adenine dinucleotide - reduced + Trans-Hex-2-enoyl-[acyl-carrier protein] => Hexanoyl-ACP (n-C6:0ACP) + Nicotinamide adenine dinucleotide in the cytosol. Enoyl-[acyl-carrier-protein] reductase (NADH) (n-C6:0) (EC 2.3.1.-), encoded by lp_0912.
- C'-(3-Indolyl)-glycerol 3-phosphate => Glyceraldehyde 3-phosphate + Indole in the cytosol. Tryptophan synthase (indoleglycerol phosphate) (EC 4.1.2.8, 4.2.1.20), encoded by lp_1658.
- H+ + Nicotinamide adenine dinucleotide - reduced + Trans-3-cis-9-palmitoleoyl-[acyl-carrier protein] => Cis-hexadec-9-enoyl-[acyl-carrier protein] (n-C16:1) + Nicotinamide adenine dinucleotide in the cytosol. Enoyl-[acyl-carrier-protein] reductase (NADH) (n-C16:1) (EC 1.3.1.9), encoded by lp_0912.
- Glycerol 3-phosphate + Cis-hexadec-9-enoyl-[acyl-carrier protein] (n-C16:1) => 1-hexadec-9-enoyl-sn-glycerol 3-phosphate + Acyl carrier protein in the cytosol. Glycerol-3-phosphate acyltransferase (C16:1) (EC 2.3.1.15), encoded by lp_1628.
- H2O + Two disacharide linked murein units, pentapeptide crosslinked tetrapeptide (A2pm->D-ala) (middle of chain) => D-Alanine + Two disacharide linked murein units, tetrapeptide corsslinked tetrapeptide (A2pm->D-ala) (middle of chain) in the extracellular space. Murein D,D-carboxypeptidase (murein5px4p) (periplasm) (EC 3.4.16.4), encoded by lp_1278.
- H+ [extracellular space] + Riboflavin [extracellular space] => H+ [cytosol] + Riboflavin [cytosol]. Riboflavin transport in via proton symport, encoded by lp_1887.
- H+ + Nicotinamide adenine dinucleotide - reduced + Trans-Oct-2-enoyl-[acyl-carrier protein] => Nicotinamide adenine dinucleotide + Octanoyl-ACP (n-C8:0ACP) in the cytosol. Enoyl-[acyl-carrier-protein] reductase (NADH) (n-C8:0) (EC 2.3.1.-), encoded by lp_0912.
- H+ + Nicotinamide adenine dinucleotide - reduced + Trans-Hexadec-2-enoyl-[acyl-carrier protein] => Nicotinamide adenine dinucleotide + Palmitoyl-ACP (n-C16:0ACP) in the cytosol. Enoyl-[acyl-carrier-protein] reductase (NADH) (n-C16:0) (EC 1.3.1.9), encoded by lp_0912.
- Glycerol 3-phosphate + Palmitoyl-ACP (n-C16:0ACP) => 1-hexadecanoyl-sn-glycerol 3-phosphate + Acyl carrier protein in the cytosol. Glycerol-3-phosphate acyltransferase (C16:0) (EC 2.3.1.15), encoded by lp_1628.
- H+ + Nicotinamide adenine dinucleotide - reduced + Trans-octadec-2-enoyl-[acyl-carrier protein] => Nicotinamide adenine dinucleotide + Octadecanoyl-ACP (n-C18:0ACP) in the cytosol. Enoyl-[acyl-carrier-protein] reductase (NADH) (n-C18:0) (EC 1.3.1.9), encoded by lp_0912.
- Glycerol 3-phosphate + Octadecanoyl-ACP (n-C18:0ACP) => 1-octadecanoyl-sn-glycerol 3-phosphate + Acyl carrier protein in the cytosol. Glycerol-3-phosphate acyltransferase (C18:0) (EC 2.3.1.15), encoded by lp_1628.
- H+ + Nicotinamide adenine dinucleotide - reduced + Trans-Dodec-2-enoyl-[acyl-carrier protein] => Dodecanoyl-ACP (n-C12:0ACP) + Nicotinamide adenine dinucleotide in the cytosol. Enoyl-[acyl-carrier-protein] reductase (NADH) (n-C12:0) (EC 2.3.1.-), encoded by lp_0912.
- Dodecanoyl-ACP (n-C12:0ACP) + Glycerol 3-phosphate => 1-dodecanoyl-sn-glycerol 3-phosphate + Acyl carrier protein in the cytosol. Glycerol-3-phosphate acyltransferase (C12:0) (EC 2.3.1.15), encoded by lp_1628.
- H2O + Two linked disacharide pentapeptide murein units (uncrosslinked, middle of chain) => D-Alanine + Two linked disacharide pentapeptide and tetrapeptide murein units (uncrosslinked, middle of chain) in the extracellular space. Murein D,D-carboxypeptidase (murein5p5p) (periplasm) (EC 3.4.16.4), encoded by lp_1278.
- H2O + Two linked disacharide pentapeptide and tetrapeptide murein units (uncrosslinked, middle of chain) => D-Alanine + Two linked disacharide tetrapeptide murein units (uncrosslinked, middle of chain) in the extracellular space. Murein D,D-carboxypeptidase (murein5p4p) (periplasm) (EC 3.4.16.4), encoded by lp_1278.
- Glycine [extracellular space] + H+ [extracellular space] => Glycine [cytosol] + H+ [cytosol]. Glycine reversible transport via proton symport, encoded by lp_0120 or lp_2240.
- CTP + H+ + 1,2-dihexadec-9-enoyl-sn-glycerol 3-phosphate => CDP-1,2-dihexadec-9-enoylglycerol + Diphosphate in the cytosol. CDP-diacylglycerol synthetase (n-C16:1) (EC 2.7.7.41), encoded by lp_1380.
- CTP + H+ + 1,2-dihexadecanoyl-sn-glycerol 3-phosphate => CDP-1,2-dihexadecanoylglycerol + Diphosphate in the cytosol. CDP-diacylglycerol synthetase (n-C16:0) (EC 2.7.7.41), encoded by lp_1380.
- H+ + Nicotinamide adenine dinucleotide - reduced + Trans-3-cis-5-dodecenoyl-[acyl-carrier protein] => Cis-dodec-5-enoyl-[acyl-carrier protein] (n-C12:1) + Nicotinamide adenine dinucleotide in the cytosol. Enoyl-[acyl-carrier-protein] reductase (NADH) (n-C12:1) (EC 1.3.1.9), encoded by lp_0912.
- Biotin [extracellular space] + H+ [extracellular space] => Biotin [cytosol] + H+ [cytosol]. Biotin uptake, encoded by lp_0336.
- H+ [extracellular space] + D-Lactate [extracellular space] <=> H+ [cytosol] + D-Lactate [cytosol]. D lactate transport via proton symport, encoded by lp_1814.
- H+ + Nicotinamide adenine dinucleotide - reduced + Trans-Tetradec-2-enoyl-[acyl-carrier protein] => Myristoyl-ACP (n-C14:0ACP) + Nicotinamide adenine dinucleotide in the cytosol. Enoyl-[acyl-carrier-protein] reductase (NADH) (n-C14:0) (EC 2.3.1.-), encoded by lp_0912.
- Glycerol 3-phosphate + Myristoyl-ACP (n-C14:0ACP) => 1-tetradecanoyl-sn-glycerol 3-phosphate + Acyl carrier protein in the cytosol. Glycerol-3-phosphate acyltransferase (C14:0) (EC 2.3.1.15), encoded by lp_1628.
- CTP + H+ + 1,2-didodecanoyl-sn-glycerol 3-phosphate => CDP-1,2-didodecanoylglycerol + Diphosphate in the cytosol. CDP-diacylglycerol synthetase (n-C12:0) (EC 2.7.7.41), encoded by lp_1380.
- H+ + Nicotinamide adenine dinucleotide - reduced + Trans-3-cis-11-vacceoyl-[acyl-carrier protein] => Nicotinamide adenine dinucleotide + Cis-octadec-11-enoyl-[acyl-carrier protein] (n-C18:1) in the cytosol. Enoyl-[acyl-carrier-protein] reductase (NADH) (n-C18:1) (EC 1.3.1.9), encoded by lp_0912.
- Glycerol 3-phosphate + Cis-octadec-11-enoyl-[acyl-carrier protein] (n-C18:1) => 1-octadec-11-enoyl-sn-glycerol 3-phosphate + Acyl carrier protein in the cytosol. Glycerol-3-phosphate acyltransferase (C18:1) (EC 2.3.1.15), encoded by lp_1628.
- Chorismate + Ammonium => Anthranilate + H2O + H+ + Pyruvate in the cytosol. Anthranilate synthase 2 (EC 4.1.3.27), encoded by lp_1653.
- Coenzyme A + Pyruvate <=> Acetyl-CoA + Formate in the cytosol. Pyruvate formate lyase (EC 2.3.1.54), encoded by lp_3313 and lp_3314.
- Acetyl-CoA + L-Homoserine <=> O Acetyl L homoserine + Coenzyme A in the cytosol. Homoserine O trans acetylase (EC 2.3.1.31), encoded by lp_2536.
- O Acetyl L homoserine + Hydrogen sulfide => Acetate + H+ + L-Homocysteine in the cytosol. O acetylhomoserine  thiol  lyase (EC 2.5.1.49), encoded by lp_2536.
- 2-Oxobutanoate + Coenzyme A => Formate + Propanoyl-CoA in the cytosol. 2-Oxobutanoate formate lyase (EC 2.3.1.-, 2.3.1.54), encoded by lp_2598 or lp_2596.
- But-2-enoyl-[acyl-carrier protein] + H+ + Nicotinamide adenine dinucleotide - reduced => Butyryl-ACP (n-C4:0ACP) + Nicotinamide adenine dinucleotide in the cytosol. Enoyl-[acyl-carrier-protein] reductase (NADH) (n-C4:0) (EC 2.3.1.-), encoded by lp_0912.
- H+ [extracellular space] + D-Serine [extracellular space] <=> H+ [cytosol] + D-Serine [cytosol]. D-serine transport via proton symport, encoded by lp_3339.
- Chorismate + L-Glutamine => Anthranilate + L-Glutamate + H+ + Pyruvate in the cytosol. Anthranilate synthase (EC 4.1.3.27), encoded by lp_1652.
- L-Glutamate + H2O + Nicotinamide adenine dinucleotide phosphate <=> 2-Oxoglutarate + H+ + Nicotinamide adenine dinucleotide phosphate - reduced + Ammonium in the cytosol. Glutamate dehydrogenase (NADP) (EC 1.4.1.13, 1.4.1.3, 1.4.1.4), encoded by lp_1169.
- H2O + Two linked disacharide pentapeptide and tripeptide murein units (uncrosslinked, middle of chain) => D-Alanine + Two linked disacharide tetrapeptide and tripeptide murein units (uncrosslinked, middle of chain) in the extracellular space. Murein D,D-carboxypeptidase (murein5p3p) (periplasm) (EC 3.4.16.4), encoded by lp_1278.
- Citrate => Acetate + Oxaloacetate in the cytosol. Citrate lyase (EC 4.1.3.6), encoded by lp_1109 and lp_1107 and lp_1108.
- CTP + H+ + 1,2-dioctadec-11-enoyl-sn-glycerol 3-phosphate => CDP-1,2-dioctadec-11-enoylglycerol + Diphosphate in the cytosol. CDP-diacylglycerol synthetase (n-C18:1) (EC 2.7.7.41), encoded by lp_1380.
- CTP + H+ + 1,2-dioctadecanoyl-sn-glycerol 3-phosphate => CDP-1,2-dioctadecanoylglycerol + Diphosphate in the cytosol. CDP-diacylglycerol synthetase (n-C18:0) (EC 2.7.7.41), encoded by lp_1380.

Genes: lp_0120, lp_2240, lp_3592, lp_0912, lp_1380, lp_3374, lp_1278, lp_1169, lp_0774, lp_2315, lp_3051, lp_1628, lp_2926, lp_1658, lp_3339, lp_1887, lp_2536, lp_0336, lp_3313, lp_3314, lp_1814, lp_1653, lp_2598, lp_2596, lp_1652, lp_1109, lp_1107, lp_1108